A KEGG organism pathway
Organism: Burkholderia gladioli BSR3 (Prokaryotes > Bacteria > Betaproteobacteria > Burkholderia)
Derived from the reference map by orthology, which does not show that the pathway is active here.
Only part of this genome's gene assignments is listed here.

Reaction sequence 1 (genes listed for only part of it):
(1) D-Galactose <=> alpha-D-Galactose (R10619, EC 5.1.3.3). Catalysed by aldose 1-epimerase: bgla_1g24000, bgla_2g01880.
(2) alpha-D-Galactose => alpha-D-Galactose 1-phosphate. Reaction R01092.
(3) alpha-D-Galactose 1-phosphate + UDP-glucose <=> UDP-alpha-D-galactose + D-Glucose 1-phosphate. Reaction R00955.
(4) UDP-alpha-D-galactose <=> UDP-glucose. UDP-glucose <=> UDP-alpha-D-galactose (R00291, EC 5.1.3.2). Catalysed by UDP-glucose 4-epimerase: bgla_1g08040.

Further reactions:
  D-Galactonate => 2-Dehydro-3-deoxy-D-galactonate. D-Galactonate <=> 2-Dehydro-3-deoxy-D-galactonate + H2O (R03033, EC 4.2.1.6). Catalysed by galactonate dehydratase: bgla_1g33880.
  2-Dehydro-3-deoxy-D-galactonate => 2-Dehydro-3-deoxy-6-phospho-D-galactonate. ATP + 2-Dehydro-3-deoxy-D-galactonate <=> ADP + 2-Dehydro-3-deoxy-6-phospho-D-galactonate (R03387, EC 2.7.1.58). Catalysed by 2-dehydro-3-deoxygalactonokinase: bgla_1g05530.
  D-Tagatose 1,6-bisphosphate <=> Glycerone phosphate + D-Glyceraldehyde 3-phosphate (R01069, EC 4.1.2.40). Catalysed by D-tagatose-1,6-bisphosphate aldolase subunit GatZ/KbaZ: bgla_1g32940.
  Lactose => alpha-D-Glucose + D-Galactose. Lactose + H2O <=> alpha-D-Glucose + D-Galactose (R01678, EC 3.2.1.23). Catalysed by beta-galactosidase: bgla_1g01550.
  alpha-D-Glucose <=> alpha-D-Glucose 6-phosphate. ATP + alpha-D-Glucose <=> ADP + alpha-D-Glucose 6-phosphate (R01786, EC 2.7.1.2). Catalysed by glucokinase: bgla_1g08700.
  Galactan => D-Galactose. Galactan + H2O <=> D-Galactose + Galactan (R01105, EC 3.2.1.23). Catalysed by beta-galactosidase: bgla_1g01550; beta-galactosidase: bgla_2g06500.
  alpha-D-Galactosyl-(1->3)-1D-myo-inositol <=> D-Galactose + myo-Inositol. alpha-D-Galactosyl-(1->3)-1D-myo-inositol + H2O <=> myo-Inositol + D-Galactose (R01194, EC 3.2.1.22). Catalysed by alpha-galactosidase: bgla_2g24110.
  Raffinose => Sucrose. Raffinose + H2O <=> D-Galactose + Sucrose (R01103, EC 3.2.1.22). Catalysed by alpha-galactosidase: bgla_2g24110.
  Sucrose => D-Glucose + D-Fructose. Sucrose + H2O <=> D-Fructose + D-Glucose (R00801, EC 3.2.1.20). Catalysed by alpha-glucosidase: bgla_2g11180.
  Melibiose => D-Galactose + D-Glucose. Melibiose + H2O <=> D-Galactose + D-Glucose (R01101, EC 3.2.1.22). Catalysed by alpha-galactosidase: bgla_2g24110.
  Stachyose => D-Galactose + Raffinose. Stachyose + H2O <=> Raffinose + D-Galactose (R03634, EC 3.2.1.22). Catalysed by alpha-galactosidase: bgla_2g24110.
  D-Gal alpha 1->6D-Gal alpha 1->6D-Glucose => Melibiose + D-Galactose. D-Gal alpha 1->6D-Gal alpha 1->6D-Glucose + H2O <=> D-Galactose + Melibiose (R05549, EC 3.2.1.22). Catalysed by alpha-galactosidase: bgla_2g24110.
  D-Glucose 1-phosphate <=> UDP-glucose. UTP + D-Glucose 1-phosphate <=> Diphosphate + UDP-glucose (R00289, EC 2.7.7.9). Catalysed by UTP--glucose-1-phosphate uridylyltransferase: bgla_1g15820, bgla_1g17440, bgla_2g07940, bgla_2g17950.
  D-Glucose 1-phosphate <=> alpha-D-Glucose 6-phosphate (R00959, EC 5.4.2.2). Catalysed by phosphomannomutase / phosphoglucomutase: bgla_1g08080.
  3-beta-D-Galactosyl-sn-glycerol <=> Glycerol + D-Galactose. 3-beta-D-Galactosyl-sn-glycerol + H2O <=> D-Galactose + Glycerol (R01104, EC 3.2.1.22). Catalysed by alpha-galactosidase: bgla_2g24110.
  Epimelibiose <=> D-Mannose + D-Galactose. Epimelibiose + H2O <=> D-Mannose + D-Galactose (R01329, EC 3.2.1.22). Catalysed by alpha-galactosidase: bgla_2g24110.
  Melibiitol <=> D-Sorbitol + D-Galactose. Melibiitol + H2O <=> D-Sorbitol + D-Galactose (R02926, EC 3.2.1.22). Catalysed by alpha-galactosidase: bgla_2g24110.

Name of this pathway: Galactose metabolism - Burkholderia gladioli BSR3
KEGG pathway bgd00052
Class: Metabolism > Carbohydrate metabolism

Modules complete in this genome:
  Galactonate degradation, De Ley-Doudoroff pathway, galactonate => glycerate-3P (M00552)
